Transport reactions in Homo sapiens (part 22 of 23)
Subsystem of blankName (saracardoso/Metabolic_Models), a genome-scale metabolic model of Homo sapiens. It holds 4034 reactions and 586 genes.

3813. Transport of 1-Stearoylglycerophosphoinositol, Vescicular (MAR11652)
   1-Stearoylglycerophosphoinositol [extracellular] => 1-Stearoylglycerophosphoinositol [cytosol]
   Evidence: PMID 10856719 Closed in the default model.

3814. Transport of 1-Docosahexenoylglycerophosphocholine (Delta 4, 7, 10, 13, 16, 19), Sn1-Lpc (22:6) (MAR11587), EC 3.6.3.44, 3.6.3.1
   ATP [cytosol] + H2O [cytosol] + 1-Docosahexenoylglycerophosphocholine (Delta 4, 7, 10, 13, 16, 19), Sn1-Lpc (22:6) [cytosol] => ADP [cytosol] + H+ [cytosol] + Pi [cytosol] + 1-Docosahexenoylglycerophosphocholine (Delta 4, 7, 10, 13, 16, 19), Sn1-Lpc (22:6) [extracellular]
   Genes: ABCB4 or ATP8B1 or ATP8B2 or ABCA1 or ATP10A
   Evidence: PMID 9070263, 11355874, 25947375 Closed in the default model.

3815. Transport of 1-Docosahexenoylglycerophosphocholine (Delta 4, 7, 10, 13, 16, 19), Sn1-Lpc (22:6), Vescicular (MAR11674), EC 3.6.3.44, 3.6.3.1
   1-Docosahexenoylglycerophosphocholine (Delta 4, 7, 10, 13, 16, 19), Sn1-Lpc (22:6) [extracellular] => 1-Docosahexenoylglycerophosphocholine (Delta 4, 7, 10, 13, 16, 19), Sn1-Lpc (22:6) [cytosol]
   Evidence: PMID 10856719 Closed in the default model.

3816. Transport of 2-Linoleoylglycerophosphocholine (MAR11588), EC 3.6.3.44, 3.6.3.1
   ATP [cytosol] + H2O [cytosol] + 2-Linoleoylglycerophosphocholine [cytosol] => ADP [cytosol] + H+ [cytosol] + Pi [cytosol] + 2-Linoleoylglycerophosphocholine [extracellular]
   Genes: ABCB4 or ATP8B1 or ATP8B2 or ABCA1 or ATP10A
   Evidence: PMID 9070263, 11355874, 25947375 Closed in the default model.

3817. Transport of 2-Linoleoylglycerophosphocholine, Vescicular (MAR11653)
   2-Linoleoylglycerophosphocholine [extracellular] => 2-Linoleoylglycerophosphocholine [cytosol]
   Evidence: PMID 10856719 Closed in the default model.

3818. Transport of 2-Oleoylglycerophosphocholine (MAR11589), EC 3.6.3.44, 3.6.3.1
   ATP [cytosol] + H2O [cytosol] + 2-Oleoylglycerophosphocholine [cytosol] => ADP [cytosol] + H+ [cytosol] + Pi [cytosol] + 2-Oleoylglycerophosphocholine [extracellular]
   Genes: ABCB4 or ATP8B1 or ATP8B2 or ABCA1 or ATP10A
   Evidence: PMID 9070263, 11355874, 25947375 Closed in the default model.

3819. Transport of 2-Oleoylglycerophosphocholine, Vescicular (MAR11654)
   2-Oleoylglycerophosphocholine [extracellular] => 2-Oleoylglycerophosphocholine [cytosol]
   Evidence: PMID 10856719 Closed in the default model.

3820. Transport of 2-Stearoylglycerophosphocholine (MAR11590), EC 3.6.3.44, 3.6.3.1
   ATP [cytosol] + H2O [cytosol] + 2-Stearoylglycerophosphocholine [cytosol] => ADP [cytosol] + H+ [cytosol] + Pi [cytosol] + 2-Stearoylglycerophosphocholine [extracellular]
   Genes: ABCB4 or ATP8B1 or ATP8B2 or ABCA1 or ATP10A
   Evidence: PMID 9070263, 11355874, 25947375 Closed in the default model.

3821. Transport of 2-Stearoylglycerophosphocholine, Vescicular (MAR11655)
   2-Stearoylglycerophosphocholine [extracellular] => 2-Stearoylglycerophosphocholine [cytosol]
   Evidence: PMID 10856719 Closed in the default model.

3822. Transport of 1-Arachidonoyl-Glycero-3-Phosphocholine (MAR11591), EC 3.6.3.44, 3.6.3.1
   ATP [cytosol] + H2O [cytosol] + 1-Arachidonoyl-Glycero-3-Phosphocholine [cytosol] => ADP [cytosol] + H+ [cytosol] + Pi [cytosol] + 1-Arachidonoyl-Glycero-3-Phosphocholine [extracellular]
   Genes: ABCB4 or ATP8B1 or ATP8B2 or ABCA1 or ATP10A
   Evidence: PMID 9070263, 11355874, 25947375 Closed in the default model.

3823. Transport of 1-Arachidonoyl-Glycero-3-Phosphocholine, Vescicular (MAR11656)
   1-Arachidonoyl-Glycero-3-Phosphocholine [extracellular] => 1-Arachidonoyl-Glycero-3-Phosphocholine [cytosol]
   Evidence: PMID 10856719 Closed in the default model.

3824. Transport of 1-Docosahexaenoylglycerophosphocholine (MAR11592), EC 3.6.3.44, 3.6.3.1
   ATP [cytosol] + H2O [cytosol] + 1-Docosahexaenoylglycerophosphocholine [cytosol] => ADP [cytosol] + H+ [cytosol] + Pi [cytosol] + 1-Docosahexaenoylglycerophosphocholine [extracellular]
   Genes: ABCB4 or ATP8B1 or ATP8B2 or ABCA1 or ATP10A
   Evidence: PMID 9070263, 11355874, 25947375 Closed in the default model.

3825. Transport of 1-Docosahexaenoylglycerophosphocholine, Vescicular (MAR11657)
   1-Docosahexaenoylglycerophosphocholine [extracellular] => 1-Docosahexaenoylglycerophosphocholine [cytosol]
   Evidence: PMID 10856719 Closed in the default model.

3826. Transport of 1-Eicosadienoylglycerophosphocholine (Delta 11, 14) (MAR11593), EC 3.6.3.44, 3.6.3.1
   ATP [cytosol] + H2O [cytosol] + 1-Eicosadienoylglycerophosphocholine (Delta 11,14) [cytosol] => ADP [cytosol] + H+ [cytosol] + Pi [cytosol] + 1-Eicosadienoylglycerophosphocholine (Delta 11,14) [extracellular]
   Genes: ABCB4 or ATP8B1 or ATP8B2 or ABCA1 or ATP10A
   Evidence: PMID 9070263, 11355874, 25947375 Closed in the default model.

3827. Transport of 1-Eicosadienoylglycerophosphocholine (Delta 11, 14), Vescicular (MAR11658)
   1-Eicosadienoylglycerophosphocholine (Delta 11,14) [extracellular] => 1-Eicosadienoylglycerophosphocholine (Delta 11,14) [cytosol]
   Evidence: PMID 10856719 Closed in the default model.

3828. Transport of 1-Eicosatrienoylglycerophosphocholine (Delta 11, 14, 17) (MAR11594), EC 3.6.3.44, 3.6.3.1
   ATP [cytosol] + H2O [cytosol] + 1-Eicosatrienoylglycerophosphocholine (Delta 11, 14, 17) [cytosol] => ADP [cytosol] + H+ [cytosol] + Pi [cytosol] + 1-Eicosatrienoylglycerophosphocholine (Delta 11, 14, 17) [extracellular]
   Genes: ABCB4 or ATP8B1 or ATP8B2 or ABCA1 or ATP10A
   Evidence: PMID 9070263, 11355874, 25947375 Closed in the default model.

3829. Transport of 1-Eicosatrienoylglycerophosphocholine (Delta 11, 14, 17), Vescicular (MAR11659)
   1-Eicosatrienoylglycerophosphocholine (Delta 11, 14, 17) [extracellular] => 1-Eicosatrienoylglycerophosphocholine (Delta 11, 14, 17) [cytosol]
   Evidence: PMID 10856719 Closed in the default model.

3830. Transport of 1-Heptadecanoylglycerophosphocholine (MAR11595), EC 3.6.3.44, 3.6.3.1
   ATP [cytosol] + H2O [cytosol] + 1-Heptadecanoylglycerophosphocholine [cytosol] => ADP [cytosol] + H+ [cytosol] + Pi [cytosol] + 1-Heptadecanoylglycerophosphocholine [extracellular]
   Genes: ABCB4 or ATP8B1 or ATP8B2 or ABCA1 or ATP10A
   Evidence: PMID 9070263, 11355874, 25947375 Closed in the default model.

3831. Transport of 1-Heptadecanoylglycerophosphocholine, Vescicular (MAR11660)
   1-Heptadecanoylglycerophosphocholine [extracellular] => 1-Heptadecanoylglycerophosphocholine [cytosol]
   Evidence: PMID 10856719 Closed in the default model.

3832. Transport of 1-Linoleoylglycerophosphocholine (Delta 9, 12) (MAR11596), EC 3.6.3.44, 3.6.3.1
   ATP [cytosol] + H2O [cytosol] + 1-Linoleoylglycerophosphocholine (Delta 9,12) [cytosol] => ADP [cytosol] + H+ [cytosol] + Pi [cytosol] + 1-Linoleoylglycerophosphocholine (Delta 9,12) [extracellular]
   Genes: ABCB4 or ATP8B1 or ATP8B2 or ABCA1 or ATP10A
   Evidence: PMID 9070263, 11355874, 25947375 Closed in the default model.

3833. Transport of 1-Linoleoylglycerophosphocholine (Delta 9, 12), Vescicular (MAR11661), EC 3.6.3.44, 3.6.3.1
   1-Linoleoylglycerophosphocholine (Delta 9,12) [extracellular] => 1-Linoleoylglycerophosphocholine (Delta 9,12) [cytosol]
   Evidence: PMID 10856719 Closed in the default model.

3834. Transport of 1-Myristoylglycerophosphocholine (MAR11597), EC 3.6.3.44, 3.6.3.1
   ATP [cytosol] + H2O [cytosol] + 1-Myristoylglycerophosphocholine [cytosol] => ADP [cytosol] + H+ [cytosol] + Pi [cytosol] + 1-Myristoylglycerophosphocholine [extracellular]
   Genes: ABCB4 or ATP8B1 or ATP8B2 or ABCA1 or ATP10A
   Evidence: PMID 9070263, 11355874, 25947375 Closed in the default model.

3835. Transport of 1-Myristoylglycerophosphocholine, Vescicular (MAR11662)
   1-Myristoylglycerophosphocholine [extracellular] => 1-Myristoylglycerophosphocholine [cytosol]
   Evidence: PMID 10856719 Closed in the default model.

3836. Transport of 1-Pentadecanoylglycerophosphocholine, Sn1-Lpc (15:0) (MAR11598), EC 3.6.3.44, 3.6.3.1
   ATP [cytosol] + H2O [cytosol] + 1-Pentadecanoylglycerophosphocholine, Sn1-Lpc (15:0) [cytosol] => ADP [cytosol] + H+ [cytosol] + Pi [cytosol] + 1-Pentadecanoylglycerophosphocholine, Sn1-Lpc (15:0) [extracellular]
   Genes: ABCB4 or ATP8B1 or ATP8B2 or ABCA1 or ATP10A
   Evidence: PMID 9070263, 11355874, 25947375 Closed in the default model.

3837. Transport of 1-Pentadecanoylglycerophosphocholine, Sn1-Lpc (15:0), Vescicular (MAR11663)
   1-Pentadecanoylglycerophosphocholine, Sn1-Lpc (15:0) [extracellular] => 1-Pentadecanoylglycerophosphocholine, Sn1-Lpc (15:0) [cytosol]
   Evidence: PMID 10856719 Closed in the default model.

3838. Transport of 1-Octadeca-Trienoylglycerophosphocholine, Sn1-Lpc (18:3, Delta 9, 12, 15) (MAR11599), EC 3.6.3.44, 3.6.3.1
   ATP [cytosol] + H2O [cytosol] + 1-Octadeca-Trienoylglycerophosphocholine, Sn1-Lpc (18:3, Delta 9, 12, 15) [cytosol] => ADP [cytosol] + H+ [cytosol] + Pi [cytosol] + 1-Octadeca-Trienoylglycerophosphocholine, Sn1-Lpc (18:3, Delta 9, 12, 15) [extracellular]
   Genes: ABCB4 or ATP8B1 or ATP8B2 or ABCA1 or ATP10A
   Evidence: PMID 9070263, 11355874, 25947375 Closed in the default model.

3839. Transport of 1-Octadeca-Trienoylglycerophosphocholine, Sn1-Lpc (18:3, Delta 9, 12, 15), Vescicular (MAR11664)
   1-Octadeca-Trienoylglycerophosphocholine, Sn1-Lpc (18:3, Delta 9, 12, 15) [extracellular] => 1-Octadeca-Trienoylglycerophosphocholine, Sn1-Lpc (18:3, Delta 9, 12, 15) [cytosol]
   Evidence: PMID 10856719 Closed in the default model.

3840. Transport of 1-Octadeca-Trienoylglycerophosphocholine, Sn1-Lpc (18:3, Delta 6, 9, 12) (MAR11600), EC 3.6.3.44, 3.6.3.1
   ATP [cytosol] + H2O [cytosol] + 1-Octadeca-Trienoylglycerophosphocholine, Sn1-Lpc (18:3, Delta 6, 9, 12) [cytosol] => ADP [cytosol] + H+ [cytosol] + Pi [cytosol] + 1-Octadeca-Trienoylglycerophosphocholine, Sn1-Lpc (18:3, Delta 6, 9, 12) [extracellular]
   Genes: ABCB4 or ATP8B1 or ATP8B2 or ABCA1 or ATP10A
   Evidence: PMID 9070263, 11355874, 25947375 Closed in the default model.

3841. Transport of 1-Octadeca-Trienoylglycerophosphocholine, Sn1-Lpc (18:3, Delta 6, 9, 12), Vescicular (MAR11665)
   1-Octadeca-Trienoylglycerophosphocholine, Sn1-Lpc (18:3, Delta 6, 9, 12) [extracellular] => 1-Octadeca-Trienoylglycerophosphocholine, Sn1-Lpc (18:3, Delta 6, 9, 12) [cytosol]
   Evidence: PMID 10856719 Closed in the default model.

3842. Transport of 1-NoNADecanoylglycerophosphocholine, Sn1-Lpc (19:0) (MAR11601), EC 3.6.3.44, 3.6.3.1
   ATP [cytosol] + H2O [cytosol] + 1-Nonadecanoylglycerophosphocholine, Sn1-Lpc (19:0) [cytosol] => ADP [cytosol] + H+ [cytosol] + Pi [cytosol] + 1-Nonadecanoylglycerophosphocholine, Sn1-Lpc (19:0) [extracellular]
   Genes: ABCB4 or ATP8B1 or ATP8B2 or ABCA1 or ATP10A
   Evidence: PMID 9070263, 11355874, 25947375 Closed in the default model.

3843. Transport of 1-NoNADecanoylglycerophosphocholine, Sn1-Lpc (19:0), Vescicular (MAR11666), EC 3.6.3.44, 3.6.3.1
   1-Nonadecanoylglycerophosphocholine, Sn1-Lpc (19:0) [extracellular] => 1-Nonadecanoylglycerophosphocholine, Sn1-Lpc (19:0) [cytosol]
   Evidence: PMID 10856719 Closed in the default model.

3844. Transport of 1-Eicosenoylglycerophosphocholine (Delta 11) , Sn1-Lpc (20:1) (MAR11602), EC 3.6.3.44, 3.6.3.1
   ATP [cytosol] + H2O [cytosol] + 1-Eicosenoylglycerophosphocholine (Delta 11) ,Sn1-Lpc (20:1) [cytosol] => ADP [cytosol] + H+ [cytosol] + Pi [cytosol] + 1-Eicosenoylglycerophosphocholine (Delta 11) ,Sn1-Lpc (20:1) [extracellular]
   Genes: ABCB4 or ATP8B1 or ATP8B2 or ABCA1 or ATP10A
   Evidence: PMID 9070263, 11355874, 25947375 Closed in the default model.

3845. Transport of 1-Eicosenoylglycerophosphocholine (Delta 11) , Sn1-Lpc (20:1), Vescicular (MAR11667), EC 3.6.3.44, 3.6.3.1
   1-Eicosenoylglycerophosphocholine (Delta 11) ,Sn1-Lpc (20:1) [extracellular] => 1-Eicosenoylglycerophosphocholine (Delta 11) ,Sn1-Lpc (20:1) [cytosol]
   Evidence: PMID 10856719 Closed in the default model.

3846. Transport of 1-Dihomo-Linolenoylglycerophosphocholine (20:3, Delta 8, 11, 14), Lysopc A C20:3 (MAR11603), EC 3.6.3.44, 3.6.3.1
   ATP [cytosol] + H2O [cytosol] + 1-Dihomo-Linolenoylglycerophosphocholine (20:3, Delta 8, 11, 14), Lysopc A C20:3 [cytosol] => ADP [cytosol] + H+ [cytosol] + Pi [cytosol] + 1-Dihomo-Linolenoylglycerophosphocholine (20:3, Delta 8, 11, 14), Lysopc A C20:3 [extracellular]
   Genes: ABCB4 or ATP8B1 or ATP8B2 or ABCA1 or ATP10A
   Evidence: PMID 9070263, 11355874, 25947375 Closed in the default model.

3847. Transport of 1-Dihomo-Linolenoylglycerophosphocholine (20:3, Delta 8, 11, 14), Lysopc A C20:3, Vescicular (MAR11668), EC 3.6.3.44, 3.6.3.1
   1-Dihomo-Linolenoylglycerophosphocholine (20:3, Delta 8, 11, 14), Lysopc A C20:3 [extracellular] => 1-Dihomo-Linolenoylglycerophosphocholine (20:3, Delta 8, 11, 14), Lysopc A C20:3 [cytosol]
   Evidence: PMID 10856719 Closed in the default model.

3848. Transport of 1-Eicosatetraenoylglycerophosphocholine (Delta 8, 11, 14, 17), Sn1-Lpc (20:4) (MAR11604), EC 3.6.3.44, 3.6.3.1
   ATP [cytosol] + H2O [cytosol] + 1-Eicosatetraenoylglycerophosphocholine (Delta 8, 11, 14, 17), Sn1-Lpc (20:4) [cytosol] => ADP [cytosol] + H+ [cytosol] + Pi [cytosol] + 1-Eicosatetraenoylglycerophosphocholine (Delta 8, 11, 14, 17), Sn1-Lpc (20:4) [extracellular]
   Genes: ABCB4 or ATP8B1 or ATP8B2 or ABCA1 or ATP10A
   Evidence: PMID 9070263, 11355874, 25947375 Closed in the default model.

3849. Transport of 1-Eicosatetraenoylglycerophosphocholine (Delta 8, 11, 14, 17), Sn1-Lpc (20:4), Vescicular (MAR11669), EC 3.6.3.44, 3.6.3.1
   1-Eicosatetraenoylglycerophosphocholine (Delta 8, 11, 14, 17), Sn1-Lpc (20:4) [extracellular] => 1-Eicosatetraenoylglycerophosphocholine (Delta 8, 11, 14, 17), Sn1-Lpc (20:4) [cytosol]
   Evidence: PMID 10856719 Closed in the default model.

3850. Transport of 1-Eicosapentenoylglycerophosphocholine (Delta 5, 8, 11, 14, 17), Sn1-Lpc (20:5) (MAR11605), EC 3.6.3.44, 3.6.3.1
   ATP [cytosol] + H2O [cytosol] + 1-Eicosapentenoylglycerophosphocholine (Delta 5, 8, 11, 14, 17), Sn1-Lpc (20:5) [cytosol] => ADP [cytosol] + H+ [cytosol] + Pi [cytosol] + 1-Eicosapentenoylglycerophosphocholine (Delta 5, 8, 11, 14, 17), Sn1-Lpc (20:5) [extracellular]
   Genes: ABCB4 or ATP8B1 or ATP8B2 or ABCA1 or ATP10A
   Evidence: PMID 9070263, 11355874, 25947375 Closed in the default model.

3851. Transport of 1-Eicosapentenoylglycerophosphocholine (Delta 5, 8, 11, 14, 17), Sn1-Lpc (20:5), Vescicular (MAR11670), EC 3.6.3.44, 3.6.3.1
   1-Eicosapentenoylglycerophosphocholine (Delta 5, 8, 11, 14, 17), Sn1-Lpc (20:5) [extracellular] => 1-Eicosapentenoylglycerophosphocholine (Delta 5, 8, 11, 14, 17), Sn1-Lpc (20:5) [cytosol]
   Evidence: PMID 10856719 Closed in the default model.

3852. Transport of 1-Docosatetraenoylglycerophosphocholine (Delta 7, 10, 13, 16), Sn1-Lpc (22:4) (MAR11606), EC 3.6.3.44, 3.6.3.1
   ATP [cytosol] + H2O [cytosol] + 1-Docosatetraenoylglycerophosphocholine (Delta 7, 10, 13, 16), Sn1-Lpc (22:4) [cytosol] => ADP [cytosol] + H+ [cytosol] + Pi [cytosol] + 1-Docosatetraenoylglycerophosphocholine (Delta 7, 10, 13, 16), Sn1-Lpc (22:4) [extracellular]
   Genes: ABCB4 or ATP8B1 or ATP8B2 or ABCA1 or ATP10A
   Evidence: PMID 9070263, 11355874, 25947375 Closed in the default model.

3853. Transport of 1-Docosatetraenoylglycerophosphocholine (Delta 7, 10, 13, 16), Sn1-Lpc (22:4), Vescicular (MAR11671), EC 3.6.3.44, 3.6.3.1
   1-Docosatetraenoylglycerophosphocholine (Delta 7, 10, 13, 16), Sn1-Lpc (22:4) [extracellular] => 1-Docosatetraenoylglycerophosphocholine (Delta 7, 10, 13, 16), Sn1-Lpc (22:4) [cytosol]
   Evidence: PMID 10856719 Closed in the default model.

3854. Transport of 1-Docosapentenoylglycerophosphocholine (Delta 7, 10, 13, 16, 19), Sn1-Lpc (22:5)-W3 (MAR11607), EC 3.6.3.44, 3.6.3.1
   ATP [cytosol] + H2O [cytosol] + 1-Docosapentenoylglycerophosphocholine (Delta 7, 10, 13, 16, 19), Sn1-Lpc (22:5)-W3 [cytosol] => ADP [cytosol] + H+ [cytosol] + Pi [cytosol] + 1-Docosapentenoylglycerophosphocholine (Delta 7, 10, 13, 16, 19), Sn1-Lpc (22:5)-W3 [extracellular]
   Genes: ABCB4 or ATP8B1 or ATP8B2 or ABCA1 or ATP10A
   Evidence: PMID 9070263, 11355874, 25947375 Closed in the default model.

3855. Transport of 1-Docosapentenoylglycerophosphocholine (Delta 7, 10, 13, 16, 19), Sn1-Lpc (22:5)-W3, Vescicular (MAR11672), EC 3.6.3.44, 3.6.3.1
   1-Docosapentenoylglycerophosphocholine (Delta 7, 10, 13, 16, 19), Sn1-Lpc (22:5)-W3 [extracellular] => 1-Docosapentenoylglycerophosphocholine (Delta 7, 10, 13, 16, 19), Sn1-Lpc (22:5)-W3 [cytosol]
   Evidence: PMID 10856719 Closed in the default model.

3856. Transport of 1-Docosapentenoylglycerophosphocholine (Delta 4, 7, 10, 13, 16), Sn1-Lpc (22:5)-W6 (MAR11608), EC 3.6.3.44, 3.6.3.1
   ATP [cytosol] + H2O [cytosol] + 1-Docosapentenoylglycerophosphocholine (Delta 4, 7, 10, 13, 16), Sn1-Lpc (22:5)-W6 [cytosol] => ADP [cytosol] + H+ [cytosol] + Pi [cytosol] + 1-Docosapentenoylglycerophosphocholine (Delta 4, 7, 10, 13, 16), Sn1-Lpc (22:5)-W6 [extracellular]
   Genes: ABCB4 or ATP8B1 or ATP8B2 or ABCA1 or ATP10A
   Evidence: PMID 9070263, 11355874, 25947375 Closed in the default model.

3857. Transport of 1-Docosapentenoylglycerophosphocholine (Delta 4, 7, 10, 13, 16), Sn1-Lpc (22:5)-W6, Vescicular (MAR11673), EC 3.6.3.44, 3.6.3.1
   1-Docosapentenoylglycerophosphocholine (Delta 4, 7, 10, 13, 16), Sn1-Lpc (22:5)-W6 [extracellular] => 1-Docosapentenoylglycerophosphocholine (Delta 4, 7, 10, 13, 16), Sn1-Lpc (22:5)-W6 [cytosol]
   Evidence: PMID 10856719 Closed in the default model.

3858. Transport of 1-Lignocericylglycerophosphocholine (24:0), Lysopc A C24 (MAR11609), EC 3.6.3.44, 3.6.3.1
   ATP [cytosol] + H2O [cytosol] + 1-Lignocericylglycerophosphocholine (24:0), Lysopc A C24 [cytosol] => ADP [cytosol] + H+ [cytosol] + Pi [cytosol] + 1-Lignocericylglycerophosphocholine (24:0), Lysopc A C24 [extracellular]
   Genes: ABCB4 or ATP8B1 or ATP8B2 or ABCA1 or ATP10A
   Evidence: PMID 9070263, 11355874, 25947375 Closed in the default model.

3859. Transport of 1-Lignocericylglycerophosphocholine (24:0), Lysopc A C24, Vescicular (MAR11675), EC 3.6.3.44, 3.6.3.1
   1-Lignocericylglycerophosphocholine (24:0), Lysopc A C24 [extracellular] => 1-Lignocericylglycerophosphocholine (24:0), Lysopc A C24 [cytosol]
   Evidence: PMID 10856719 Closed in the default model.

3860. Transport of 1-Oleoylglycerophosphocholine (Delta 9) (MAR11610), EC 3.6.3.44, 3.6.3.1
   ATP [cytosol] + H2O [cytosol] + 1-Oleoylglycerophosphocholine (Delta 9) [cytosol] => ADP [cytosol] + H+ [cytosol] + Pi [cytosol] + 1-Oleoylglycerophosphocholine (Delta 9) [extracellular]
   Genes: ABCB4 or ATP8B1 or ATP8B2 or ABCA1 or ATP10A
   Evidence: PMID 9070263, 11355874, 25947375 Closed in the default model.

3861. Transport of 1-Oleoylglycerophosphocholine (Delta 9), Vescicular (MAR11676), EC 3.6.3.44, 3.6.3.1
   1-Oleoylglycerophosphocholine (Delta 9) [extracellular] => 1-Oleoylglycerophosphocholine (Delta 9) [cytosol]
   Evidence: PMID 10856719 Closed in the default model.

3862. Transport of 1-Palmitoleoylglycerophosphocholine (Delta 9) (MAR11611), EC 3.6.3.44, 3.6.3.1
   ATP [cytosol] + H2O [cytosol] + 1-Palmitoleoylglycerophosphocholine (Delta 9) [cytosol] => ADP [cytosol] + H+ [cytosol] + Pi [cytosol] + 1-Palmitoleoylglycerophosphocholine (Delta 9) [extracellular]
   Genes: ABCB4 or ATP8B1 or ATP8B2 or ABCA1 or ATP10A
   Evidence: PMID 9070263, 11355874, 25947375 Closed in the default model.

3863. Transport of 1-Palmitoleoylglycerophosphocholine (Delta 9), Vescicular (MAR11678), EC 3.6.3.44, 3.6.3.1
   1-Palmitoleoylglycerophosphocholine (Delta 9) [extracellular] => 1-Palmitoleoylglycerophosphocholine (Delta 9) [cytosol]
   Evidence: PMID 10856719 Closed in the default model.

3864. Transport of 1-Stearoylglycerophosphocholine (MAR11612), EC 3.6.3.44, 3.6.3.1
   ATP [cytosol] + H2O [cytosol] + 1-Stearoylglycerophosphocholine [cytosol] => ADP [cytosol] + H+ [cytosol] + Pi [cytosol] + 1-Stearoylglycerophosphocholine [extracellular]
   Genes: ABCB4 or ATP8B1 or ATP8B2 or ABCA1 or ATP10A
   Evidence: PMID 9070263, 11355874, 25947375 Closed in the default model.

3865. Transport of 1-Stearoylglycerophosphocholine, Vescicular (MAR11679), EC 3.6.3.44, 3.6.3.1
   1-Stearoylglycerophosphocholine [extracellular] => 1-Stearoylglycerophosphocholine [cytosol]
   Evidence: PMID 10856719 Closed in the default model.

3866. Transport of 1-Didecanoylglycerophosphoethanolamine (C12:0 Pe) (MAR11613), EC 3.6.3.1
   ATP [cytosol] + H2O [cytosol] + 1-Didecanoylglycerophosphoethanolamine (C12:0 Pe) [cytosol] => ADP [cytosol] + H+ [cytosol] + Pi [cytosol] + 1-Didecanoylglycerophosphoethanolamine (C12:0 Pe) [extracellular]
   Genes: ATP11A or ATP11C
   Evidence: PMID 25947375 Closed in the default model.

3867. Transport of 1-Didecanoylglycerophosphoethanolamine (C12:0 Pe), Vescicular (MAR11680), EC 3.6.3.44, 3.6.3.1
   1-Didecanoylglycerophosphoethanolamine (C12:0 Pe) [extracellular] => 1-Didecanoylglycerophosphoethanolamine (C12:0 Pe) [cytosol]
   Evidence: PMID 10856719 Closed in the default model.

3868. Transport of 1-Tridecanoylglycerophosphoethanolamine (C13:0 Pe) (MAR11614), EC 3.6.3.1
   ATP [cytosol] + H2O [cytosol] + 1-Tridecanoylglycerophosphoethanolamine (C13:0 Pe) [cytosol] => ADP [cytosol] + H+ [cytosol] + Pi [cytosol] + 1-Tridecanoylglycerophosphoethanolamine (C13:0 Pe) [extracellular]
   Genes: ATP11A or ATP11C
   Evidence: PMID 25947375 Closed in the default model.

3869. Transport of 1-Tridecanoylglycerophosphoethanolamine (C13:0 Pe), Vescicular (MAR11681), EC 3.6.3.44, 3.6.3.1
   1-Tridecanoylglycerophosphoethanolamine (C13:0 Pe) [extracellular] => 1-Tridecanoylglycerophosphoethanolamine (C13:0 Pe) [cytosol]
   Evidence: PMID 10856719 Closed in the default model.

3870. Transport of 1-Myristoylglycerophosphoethanolamine (C14:0 Pe) (MAR11615), EC 3.6.3.1
   ATP [cytosol] + H2O [cytosol] + 1-Myristoylglycerophosphoethanolamine (C14:0 Pe) [cytosol] => ADP [cytosol] + H+ [cytosol] + Pi [cytosol] + 1-Myristoylglycerophosphoethanolamine (C14:0 Pe) [extracellular]
   Genes: ATP11A or ATP11C
   Evidence: PMID 25947375 Closed in the default model.

3871. Transport of 1-Myristoylglycerophosphoethanolamine (C14:0 Pe), Vescicular (MAR11682), EC 3.6.3.44, 3.6.3.1
   1-Myristoylglycerophosphoethanolamine (C14:0 Pe) [extracellular] => 1-Myristoylglycerophosphoethanolamine (C14:0 Pe) [cytosol]
   Evidence: PMID 10856719 Closed in the default model.

3872. Transport of 1-Pentadecanoylglycerophosphoethanolamine (C15:0 Pe) (MAR11616), EC 3.6.3.1
   ATP [cytosol] + H2O [cytosol] + 1-Pentadecanoylglycerophosphoethanolamine (C15:0 Pe) [cytosol] => ADP [cytosol] + H+ [cytosol] + Pi [cytosol] + 1-Pentadecanoylglycerophosphoethanolamine (C15:0 Pe) [extracellular]
   Genes: ATP11A or ATP11C
   Evidence: PMID 25947375 Closed in the default model.

3873. Transport of 1-Pentadecanoylglycerophosphoethanolamine (C15:0 Pe), Vescicular (MAR11683), EC 3.6.3.44, 3.6.3.1
   1-Pentadecanoylglycerophosphoethanolamine (C15:0 Pe) [extracellular] => 1-Pentadecanoylglycerophosphoethanolamine (C15:0 Pe) [cytosol]
   Evidence: PMID 10856719 Closed in the default model.

3874. Transport of 1-Hexadecenoylglycerophosphoethanolamine (C16:1 Pe, Delta 9) (MAR11617), EC 3.6.3.1
   ATP [cytosol] + H2O [cytosol] + 1-Hexadecenoylglycerophosphoethanolamine (C16:1 Pe, Delta 9) [cytosol] => ADP [cytosol] + H+ [cytosol] + Pi [cytosol] + 1-Hexadecenoylglycerophosphoethanolamine (C16:1 Pe, Delta 9) [extracellular]
   Genes: ATP11A or ATP11C
   Evidence: PMID 25947375 Closed in the default model.

3875. Transport of 1-Hexadecenoylglycerophosphoethanolamine (C16:1 Pe, Delta 9), Vescicular (MAR11684), EC 3.6.3.44, 3.6.3.1
   1-Hexadecenoylglycerophosphoethanolamine (C16:1 Pe, Delta 9) [extracellular] => 1-Hexadecenoylglycerophosphoethanolamine (C16:1 Pe, Delta 9) [cytosol]
   Evidence: PMID 10856719 Closed in the default model.

3876. Transport of 1-Heptadecanoylglycerophosphoethanolamine (C17:0 Pe) (MAR11618), EC 3.6.3.1
   ATP [cytosol] + H2O [cytosol] + 1-Heptadecanoylglycerophosphoethanolamine (C17:0 Pe) [cytosol] => ADP [cytosol] + H+ [cytosol] + Pi [cytosol] + 1-Heptadecanoylglycerophosphoethanolamine (C17:0 Pe) [extracellular]
   Genes: ATP11A or ATP11C
   Evidence: PMID 25947375 Closed in the default model.

3877. Transport of 1-Heptadecanoylglycerophosphoethanolamine (C17:0 Pe), Vescicular (MAR11685), EC 3.6.3.44, 3.6.3.1
   1-Heptadecanoylglycerophosphoethanolamine (C17:0 Pe) [extracellular] => 1-Heptadecanoylglycerophosphoethanolamine (C17:0 Pe) [cytosol]
   Evidence: PMID 10856719 Closed in the default model.

3878. 1-Eicosatrienoylglycerophosphoethanolamine (Delta 11, 14, 17), Lpe (20:3) (MAR11619), EC 3.6.3.1
   ATP [cytosol] + H2O [cytosol] + 1-Eicosatrienoylglycerophosphoethanolamine (Delta 11, 14, 17), Lpe (20:3) [cytosol] => ADP [cytosol] + H+ [cytosol] + Pi [cytosol] + 1-Eicosatrienoylglycerophosphoethanolamine (Delta 11, 14, 17), Lpe (20:3) [extracellular]
   Genes: ATP11A or ATP11C
   Evidence: PMID 25947375 Closed in the default model.

3879. 1-Eicosatrienoylglycerophosphoethanolamine (Delta 11, 14, 17), Lpe (20:3), Vescicular (MAR11686), EC 3.6.3.44, 3.6.3.1
   1-Eicosatrienoylglycerophosphoethanolamine (Delta 11, 14, 17), Lpe (20:3) [extracellular] => 1-Eicosatrienoylglycerophosphoethanolamine (Delta 11, 14, 17), Lpe (20:3) [cytosol]
   Evidence: PMID 10856719 Closed in the default model.

3880. Transport of 1-Docosahexenoylglyceroethanolamine (Delta 4, 7, 10, 13, 16, 19), Lpe (22:6) (MAR11620), EC 3.6.3.1
   ATP [cytosol] + H2O [cytosol] + 1-Docosahexenoylglyceroethanolamine (Delta 4, 7, 10, 13, 16, 19), Lpe (22:6) [cytosol] => ADP [cytosol] + H+ [cytosol] + Pi [cytosol] + 1-Docosahexenoylglyceroethanolamine (Delta 4, 7, 10, 13, 16, 19), Lpe (22:6) [extracellular]
   Genes: ATP11A or ATP11C
   Evidence: PMID 25947375 Closed in the default model.

3881. Transport of 1-Docosahexenoylglyceroethanolamine (Delta 4, 7, 10, 13, 16, 19), Lpe (22:6), Vescicular (MAR11687), EC 3.6.3.44, 3.6.3.1
   1-Docosahexenoylglyceroethanolamine (Delta 4, 7, 10, 13, 16, 19), Lpe (22:6) [extracellular] => 1-Docosahexenoylglyceroethanolamine (Delta 4, 7, 10, 13, 16, 19), Lpe (22:6) [cytosol]
   Evidence: PMID 10856719 Closed in the default model.

3882. Transport of 2-Linoleoylglycerophosphoethanolamine (MAR11621), EC 3.6.3.1
   ATP [cytosol] + H2O [cytosol] + 2-Linoleoylglycerophosphoethanolamine [cytosol] => ADP [cytosol] + H+ [cytosol] + Pi [cytosol] + 2-Linoleoylglycerophosphoethanolamine [extracellular]
   Genes: ATP11A or ATP11C
   Evidence: PMID 25947375 Closed in the default model.

3883. Transport of 2-Linoleoylglycerophosphoethanolamine, Vescicular (MAR11688), EC 3.6.3.44, 3.6.3.1
   2-Linoleoylglycerophosphoethanolamine [extracellular] => 2-Linoleoylglycerophosphoethanolamine [cytosol]
   Evidence: PMID 10856719 Closed in the default model.

3884. Transport of 1-Arachidonoyl-Sn-Glycero-3-Phosphoethanolamine (MAR11622), EC 3.6.3.1
   ATP [cytosol] + H2O [cytosol] + 1-Arachidonoyl-Sn-Glycero-3-Phosphoethanolamine [cytosol] => ADP [cytosol] + H+ [cytosol] + Pi [cytosol] + 1-Arachidonoyl-Sn-Glycero-3-Phosphoethanolamine [extracellular]
   Genes: ATP11A or ATP11C
   Evidence: PMID 25947375 Closed in the default model.

3885. Transport of 1-Arachidonoyl-Sn-Glycero-3-Phosphoethanolamine, Vescicular (MAR11689), EC 3.6.3.44, 3.6.3.1
   1-Arachidonoyl-Sn-Glycero-3-Phosphoethanolamine [extracellular] => 1-Arachidonoyl-Sn-Glycero-3-Phosphoethanolamine [cytosol]
   Evidence: PMID 10856719 Closed in the default model.

3886. Transport of 1-Dihomo-Linolenoylglycerophosphoethanolamine (20:3, Delta 8, 11, 14) (MAR11623), EC 3.6.3.1
   ATP [cytosol] + H2O [cytosol] + 1-Dihomo-Linolenoylglycerophosphoethanolamine (20:3, Delta 8, 11, 14) [cytosol] => ADP [cytosol] + H+ [cytosol] + Pi [cytosol] + 1-Dihomo-Linolenoylglycerophosphoethanolamine (20:3, Delta 8, 11, 14) [extracellular]
   Genes: ATP11A or ATP11C
   Evidence: PMID 25947375 Closed in the default model.

3887. Transport of 1-Dihomo-Linolenoylglycerophosphoethanolamine (20:3, Delta 8, 11, 14), Vescicular (MAR11690), EC 3.6.3.44, 3.6.3.1
   1-Dihomo-Linolenoylglycerophosphoethanolamine (20:3, Delta 8, 11, 14) [extracellular] => 1-Dihomo-Linolenoylglycerophosphoethanolamine (20:3, Delta 8, 11, 14) [cytosol]
   Evidence: PMID 10856719 Closed in the default model.

3888. Transport of 1-Linoleoylglycerophosphoethanolamine (Delta 9, 12) (MAR11624), EC 3.6.3.1
   ATP [cytosol] + H2O [cytosol] + 1-Linoleoylglycerophosphoethanolamine (Delta 9,12) [cytosol] => ADP [cytosol] + H+ [cytosol] + Pi [cytosol] + 1-Linoleoylglycerophosphoethanolamine (Delta 9,12) [extracellular]
   Genes: ATP11A or ATP11C
   Evidence: PMID 25947375 Closed in the default model.

3889. Transport of 1-Linoleoylglycerophosphoethanolamine (Delta 9, 12), Vescicular (MAR11691), EC 3.6.3.44, 3.6.3.1
   1-Linoleoylglycerophosphoethanolamine (Delta 9,12) [extracellular] => 1-Linoleoylglycerophosphoethanolamine (Delta 9,12) [cytosol]
   Evidence: PMID 10856719 Closed in the default model.

3890. Transport of 1-Palmitoylglycerophosphoethanolamine (MAR11625), EC 3.6.3.1
   ATP [cytosol] + H2O [cytosol] + 1-Palmitoylglycerophosphoethanolamine [cytosol] => ADP [cytosol] + H+ [cytosol] + Pi [cytosol] + 1-Palmitoylglycerophosphoethanolamine [extracellular]
   Genes: ATP11A or ATP11C
   Evidence: PMID 25947375 Closed in the default model.

3891. Transport of 1-Palmitoylglycerophosphoethanolamine, Vescicular (MAR11693), EC 3.6.3.1
   1-Palmitoylglycerophosphoethanolamine [extracellular] => 1-Palmitoylglycerophosphoethanolamine [cytosol]
   Evidence: PMID 10856719 Closed in the default model.

3892. Transport of 1-Oleoylglycerophosphoethanolamine (Delta 9) (MAR11626), EC 3.6.3.1
   ATP [cytosol] + H2O [cytosol] + 1-Oleoylglycerophosphoethanolamine (Delta 9) [cytosol] => ADP [cytosol] + H+ [cytosol] + Pi [cytosol] + 1-Oleoylglycerophosphoethanolamine (Delta 9) [extracellular]
   Genes: ATP11A or ATP11C
   Evidence: PMID 25947375 Closed in the default model.

3893. Transport of 1-Oleoylglycerophosphoethanolamine (Delta 9), Vescicular (MAR11692), EC 3.6.3.1
   1-Oleoylglycerophosphoethanolamine (Delta 9) [extracellular] => 1-Oleoylglycerophosphoethanolamine (Delta 9) [cytosol]
   Evidence: PMID 10856719 Closed in the default model.

3894. Transport of 1-Palmitoylglycerophosphocholine (MAR11627), EC 3.6.3.44, 3.6.3.1
   ATP [cytosol] + H2O [cytosol] + 1-Palmitoylglycerophosphocholine [cytosol] => ADP [cytosol] + H+ [cytosol] + Pi [cytosol] + 1-Palmitoylglycerophosphocholine [extracellular]
   Genes: ABCB4 or ATP8B1 or ATP8B2 or ABCA1 or ATP10A
   Evidence: PMID 9070263, 11355874, 25947375 Closed in the default model.

3895. Transport of 1-Palmitoylglycerophosphocholine, Vescicular (MAR11677), EC 3.6.3.44, 3.6.3.1
   1-Palmitoylglycerophosphocholine [extracellular] => 1-Palmitoylglycerophosphocholine [cytosol]
   Evidence: PMID 10856719 Closed in the default model.

3896. Transport of 1-Stearoylglycerophosphoethanolamine (MAR11628), EC 3.6.3.1
   ATP [cytosol] + H2O [cytosol] + 1-Stearoylglycerophosphoethanolamine [cytosol] => ADP [cytosol] + H+ [cytosol] + Pi [cytosol] + 1-Stearoylglycerophosphoethanolamine [extracellular]
   Genes: ATP11A or ATP11C
   Evidence: PMID 25947375 Closed in the default model.

3897. Transport of 1-Stearoylglycerophosphoethanolamine, Vescicular (MAR11694), EC 3.6.3.1
   1-Stearoylglycerophosphoethanolamine [extracellular] => 1-Stearoylglycerophosphoethanolamine [cytosol]
   Evidence: PMID 10856719 Closed in the default model.

3898. Transport of Sphingomyelin (D18:0/24:1) (MAR11630)
   Sm (D18:0/24:1), Sphingomyelin [cytosol] => Sm (D18:0/24:1), Sphingomyelin [extracellular] Closed in the default model.

3899. Transport of Sphingomyelin (D18:0/24:1) Vescicular Transport (MAR11697), EC 3.6.3.1
   Sm (D18:0/24:1), Sphingomyelin [extracellular] => Sm (D18:0/24:1), Sphingomyelin [cytosol]
   Evidence: PMID 11581500, 10856719 Closed in the default model.

3900. Transport of Sphingomyelin (D18:0/24:1), Active Transport (MAR11696), EC 3.6.3.44
   ATP [cytosol] + H2O [cytosol] + Sm (D18:0/24:1), Sphingomyelin [cytosol] => ADP [cytosol] + H+ [cytosol] + Pi [cytosol] + Sm (D18:0/24:1), Sphingomyelin [extracellular]
   Genes: ABCB1 or ABCC1 Closed in the default model.

3901. Transport of Sphingomyelin (D18:1/14:0) (MAR11631)
   Sm (D18:1/14:0), Sphingomyelin [cytosol] => Sm (D18:1/14:0), Sphingomyelin [extracellular] Closed in the default model.

3902. Transport of Sphingomyelin (D18:1/14:0), Vescicular Transport (MAR11699), EC 3.6.3.1
   Sm (D18:1/14:0), Sphingomyelin [extracellular] => Sm (D18:1/14:0), Sphingomyelin [cytosol]
   Evidence: PMID 11581500, 10856719 Closed in the default model.

3903. Transport of Sphingomyelin (D18:1/14:0), Active Transport (MAR11698), EC 3.6.3.44
   ATP [cytosol] + H2O [cytosol] + Sm (D18:1/14:0), Sphingomyelin [cytosol] => ADP [cytosol] + H+ [cytosol] + Pi [cytosol] + Sm (D18:1/14:0), Sphingomyelin [extracellular]
   Genes: ABCB1 or ABCC1 Closed in the default model.

3904. Transport of Sphingomyelin (D18:1/15:0) (MAR11632)
   Sm (D18:1/15:0), Sphingomyelin [cytosol] => Sm (D18:1/15:0), Sphingomyelin [extracellular] Closed in the default model.

3905. Transport of Sphingomyelin (D18:1/15:0), Vescicular Transport (MAR11701), EC 3.6.3.1
   Sm (D18:1/15:0), Sphingomyelin [extracellular] => Sm (D18:1/15:0), Sphingomyelin [cytosol]
   Evidence: PMID 11581500, 10856719 Closed in the default model.

3906. Transport of Sphingomyelin (D18:1/15:0), Active Transport (MAR11700), EC 3.6.3.44
   ATP [cytosol] + H2O [cytosol] + Sm (D18:1/15:0), Sphingomyelin [cytosol] => ADP [cytosol] + H+ [cytosol] + Pi [cytosol] + Sm (D18:1/15:0), Sphingomyelin [extracellular]
   Genes: ABCB1 or ABCC1 Closed in the default model.

3907. Transport of Sphingomyelin (D18:1/16:0) (MAR11633)
   Sm (D18:1/16:0), Sphingomyelin [cytosol] => Sm (D18:1/16:0), Sphingomyelin [extracellular] Closed in the default model.

3908. Transport of Sphingomyelin (D18:1/16:0), Vescicular Transport (MAR11703), EC 3.6.3.1
   Sm (D18:1/16:0), Sphingomyelin [extracellular] => Sm (D18:1/16:0), Sphingomyelin [cytosol]
   Evidence: PMID 11581500, 10856719 Closed in the default model.

3909. Transport of Sphingomyelin (D18:1/16:0), Active Transport (MAR11702), EC 3.6.3.44
   ATP [cytosol] + H2O [cytosol] + Sm (D18:1/16:0), Sphingomyelin [cytosol] => ADP [cytosol] + H+ [cytosol] + Pi [cytosol] + Sm (D18:1/16:0), Sphingomyelin [extracellular]
   Genes: ABCB1 or ABCC1 Closed in the default model.

3910. Transport of Sphingomyelin (D18:1/16:1) (MAR11634)
   Sm (D18:1/16:1), Sphingomyelin [cytosol] => Sm (D18:1/16:1), Sphingomyelin [extracellular] Closed in the default model.

3911. Transport of Sphingomyelin (D18:1/16:1), Vescicular Transport (MAR11705), EC 3.6.3.1
   Sm (D18:1/16:1), Sphingomyelin [extracellular] => Sm (D18:1/16:1), Sphingomyelin [cytosol]
   Evidence: PMID 11581500, 10856719 Closed in the default model.

3912. Transport of Sphingomyelin (D18:1/16:1), Active Transport (MAR11704), EC 3.6.3.44
   ATP [cytosol] + H2O [cytosol] + Sm (D18:1/16:1), Sphingomyelin [cytosol] => ADP [cytosol] + H+ [cytosol] + Pi [cytosol] + Sm (D18:1/16:1), Sphingomyelin [extracellular]
   Genes: ABCB1 or ABCC1 Closed in the default model.

3913. Transport of Sphingomyelin (D18:1/17:0) (MAR11635), EC 2.3.1.13
   Sm (D18:1/17:0), Sphingomyelin [cytosol] => Sm (D18:1/17:0), Sphingomyelin [extracellular] Closed in the default model.

3914. Transport of Sphingomyelin (D18:1/17:0), Vescicular (MAR11707), EC 3.6.3.1
   Sm (D18:1/17:0), Sphingomyelin [extracellular] => Sm (D18:1/17:0), Sphingomyelin [cytosol]
   Evidence: PMID 11581500, 10856719 Closed in the default model.

3915. Transport of Sphingomyelin (D18:1/17:0), Active (MAR11706), EC 3.6.3.44
   ATP [cytosol] + H2O [cytosol] + Sm (D18:1/17:0), Sphingomyelin [cytosol] => ADP [cytosol] + H+ [cytosol] + Pi [cytosol] + Sm (D18:1/17:0), Sphingomyelin [extracellular]
   Genes: ABCB1 or ABCC1 Closed in the default model.

3916. Transport of Sphingomyelin (D18:1/18:0) (MAR11636)
   Sm (D18:1/18:0), Sphingomyelin [cytosol] => Sm (D18:1/18:0), Sphingomyelin [extracellular] Closed in the default model.

3917. Transport of Sphingomyelin (D18:1/18:0), Vescicular (MAR11709)
   Sm (D18:1/18:0), Sphingomyelin [extracellular] => Sm (D18:1/18:0), Sphingomyelin [cytosol]
   Evidence: PMID 11581500, 10856719 Closed in the default model.

3918. Transport of Sphingomyelin (D18:1/18:0), Active (MAR11708), EC 3.6.3.44
   ATP [cytosol] + H2O [cytosol] + Sm (D18:1/18:0), Sphingomyelin [cytosol] => ADP [cytosol] + H+ [cytosol] + Pi [cytosol] + Sm (D18:1/18:0), Sphingomyelin [extracellular]
   Genes: ABCB1 or ABCC1 Closed in the default model.

3919. Transport of Sphingomyelin (D18:1/18:1) (MAR11637)
   Sm (D18:1/18:1), Sphingomyelin [cytosol] => Sm (D18:1/18:1), Sphingomyelin [extracellular] Closed in the default model.

3920. Transport of Sphingomyelin (D18:1/18:1), Vescicular (MAR11711)
   Sm (D18:1/18:1), Sphingomyelin [extracellular] => Sm (D18:1/18:1), Sphingomyelin [cytosol]
   Evidence: PMID 11581500, 10856719 Closed in the default model.